# Tyrosine metabolism - Serratia plymuthica S13
KEGG pathway sry00350
Organism: Serratia plymuthica S13 (Prokaryotes > Bacteria > Enterobacteria > Serratia)
Derived from the reference map by orthology, which does not show that the pathway is active here.
Class: Metabolism > Amino acid metabolism

Homoprotocatechuate degradation, homoprotocatechuate => 2-oxohept-3-enedioate (module M00533, partly present):
1) 3,4-Dihydroxyphenylacetate <=> 2-Hydroxy-5-carboxymethylmuconate semialdehyde. Reaction R03303. No gene is listed for this step.
2) 2-Hydroxy-5-carboxymethylmuconate semialdehyde <=> 5-Carboxymethyl-2-hydroxymuconate. 2-Hydroxy-5-carboxymethylmuconate semialdehyde + NAD+ + H2O <=> 5-Carboxymethyl-2-hydroxymuconate + NADH + H+ (R04418, EC 1.2.1.60). Catalysed by 5-carboxymethyl-2-hydroxymuconic-semialdehyde dehydrogenase: M621_02615.
3) 5-Carboxymethyl-2-hydroxymuconate <=> 5-Carboxy-2-oxohept-3-enedioate (R04379, EC 5.3.3.10). Catalysed by 5-carboxymethyl-2-hydroxymuconate isomerase: M621_02625.
4) 5-Carboxy-2-oxohept-3-enedioate => 2-Hydroxyhepta-2,4-dienedioate. 5-Carboxy-2-oxohept-3-enedioate <=> 2-Hydroxyhepta-2,4-dienedioate + CO2 (R04380, EC 4.1.1.68). Catalysed by 5-oxopent-3-ene-1,2,5-tricarboxylate decarboxylase / 2-hydroxyhepta-2,4-diene-1,7-dioate isomerase: M621_02605, M621_02610.
5) 2-Hydroxyhepta-2,4-dienedioate <=> 2-Oxohept-3-enedioate. 2-Oxohept-3-enedioate <=> 2-Hydroxyhepta-2,4-dienedioate (R04134, EC 5.3.3.-). Catalysed by 5-oxopent-3-ene-1,2,5-tricarboxylate decarboxylase / 2-hydroxyhepta-2,4-diene-1,7-dioate isomerase: M621_02605, M621_02610.

Further reactions:
L-Tyrosine <=> 3-(4-Hydroxyphenyl)pyruvate. L-Tyrosine + 2-Oxoglutarate <=> 3-(4-Hydroxyphenyl)pyruvate + L-Glutamate (R00734, EC 2.6.1.1, 2.6.1.57, 2.6.1.9). Catalysed by aspartate aminotransferase: M621_08850; histidinol-phosphate aminotransferase: M621_08275, M621_10460; aromatic-amino-acid transaminase: M621_15795, M621_23220.
3,4-Dihydroxyphenylacetaldehyde => 3,4-Dihydroxyphenylacetate. 3,4-Dihydroxyphenylacetaldehyde + NAD+ + H2O <=> 3,4-Dihydroxyphenylacetate + NADH + H+ (R03300, EC 1.2.1.39). Catalysed by phenylacetaldehyde dehydrogenase: M621_04610.
L-Tyrosine => Tyramine. L-Tyrosine <=> Tyramine + CO2 (R00736, EC 4.1.1.25). Catalysed by tyrosine decarboxylase / aspartate 1-decarboxylase: M621_21860.
4-Hydroxyphenylacetaldehyde <=> 4-Hydroxyphenylacetate. 4-Hydroxyphenylacetaldehyde + NAD+ + H2O <=> 4-Hydroxyphenylacetate + NADH + H+ (R02695, EC 1.2.1.39). Catalysed by phenylacetaldehyde dehydrogenase: M621_04610.
4-Hydroxyphenylacetate => 3,4-Dihydroxyphenylacetate. 4-Hydroxyphenylacetate + Oxygen + NADH + H+ <=> 3,4-Dihydroxyphenylacetate + NAD+ + H2O (R02698, EC 1.14.14.9). Catalysed by 4-hydroxyphenylacetate 3-monooxygenase: M621_02650; flavin reductase (NADH): hpaC (M621_02655).
2-Hydroxyhepta-2,4-dienedioate => 2,4-Dihydroxyhept-2-enedioate. 2-Hydroxyhepta-2,4-dienedioate + H2O <=> 2,4-Dihydroxyhept-2-enedioate (R06897, EC 4.2.1.-). Catalysed by 2-oxo-hept-3-ene-1,7-dioate hydratase: M621_02630.
2,4-Dihydroxyhept-2-enedioate => Succinate semialdehyde. Succinate semialdehyde + Pyruvate <=> 2,4-Dihydroxyhept-2-enedioate (R01647, EC 4.1.2.52). Catalysed by 4-hydroxy-2-oxoheptanedioate aldolase: M621_02635.
Succinate semialdehyde => Succinate. Succinate semialdehyde + NAD+ + H2O <=> Succinate + NADH + H+ (R00713, EC 1.2.1.16). Catalysed by succinate-semialdehyde dehydrogenase / glutarate-semialdehyde dehydrogenase: M621_06955, M621_13150, gabD (M621_15830), gabD (M621_22470).
Succinate semialdehyde => Succinate. Succinate semialdehyde + NADP+ + H2O <=> Succinate + NADPH + H+ (R00714, EC 1.2.1.16, 1.2.1.79). Catalysed by succinate-semialdehyde dehydrogenase / glutarate-semialdehyde dehydrogenase: M621_06955, M621_13150, gabD.
2-Oxohept-3-enedioate => 2,4-Dihydroxyhept-2-enedioate. 2-Oxohept-3-enedioate + H2O <=> 2,4-Dihydroxyhept-2-enedioate (R04132, EC 4.2.1.-). Catalysed by 2-oxo-hept-3-ene-1,7-dioate hydratase: M621_02630.
3-Hydroxyphenylacetate => 3,4-Dihydroxyphenylacetate. 3-Hydroxyphenylacetate + Oxygen + NADH + H+ <=> 3,4-Dihydroxyphenylacetate + NAD+ + H2O (R03299, EC 1.14.14.9). Catalysed by 4-hydroxyphenylacetate 3-monooxygenase: M621_02650; flavin reductase (NADH): hpaC.
(R)-3-(4-Hydroxyphenyl)lactate <=> 3-(4-Hydroxyphenyl)pyruvate. (R)-3-(4-Hydroxyphenyl)lactate + NAD+ <=> 3-(4-Hydroxyphenyl)pyruvate + NADH + H+ (R03337, EC 1.1.1.237). Catalysed by hydroxycarboxylate dehydrogenase B: M621_10145.
(R)-3-(4-Hydroxyphenyl)lactate <=> 3-(4-Hydroxyphenyl)pyruvate. (R)-3-(4-Hydroxyphenyl)lactate + NADP+ <=> 3-(4-Hydroxyphenyl)pyruvate + NADPH + H+ (R03339, EC 1.1.1.237). Catalysed by hydroxycarboxylate dehydrogenase B: M621_10145.
3,4-Dihydroxyphenylethyleneglycol <=> 3,4-Dihydroxymandelaldehyde. 3,4-Dihydroxyphenylethyleneglycol + NAD+ <=> 3,4-Dihydroxymandelaldehyde + NADH + H+ (R04880, EC 1.1.1.1). Catalysed by S-(hydroxymethyl)glutathione dehydrogenase / alcohol dehydrogenase: M621_07920; acetaldehyde dehydrogenase / alcohol dehydrogenase: M621_13890; alcohol dehydrogenase, propanol-preferring: M621_12320.
